One subsystem of SRR9220007.asm1 (Gibbons-Lab/2021_microbiome_course_data), a genome-scale metabolic model of an organism or community that the file does not name: 30 reactions and 21 genes.
The model file names no subsystems; reactions are grouped by the subsystem or pathway that their identifiers have in BiGG, VMH, KEGG or MetaCyc, so a group may be only a fragment of its pathway.

reaction | equation | compartment | EC | gene rule | PMID
4-aminobutyrate transaminase | 4-Aminobutanoate + 2-Oxoglutarate -> L-Glutamate + Succinic semialdehyde | cytosol | 2.6.1.19 | k141_22_436 or k141_5_522 | -
N-acetylglutamate synthase | Acetyl-CoA + L-Glutamate -> N-Acetyl-L-glutamate + CoA + H+ | cytosol | 2.3.1.1 | k141_5_523 or k141_5_524 | -
Acetylglutamate kinase | N-Acetyl-L-glutamate + ATP -> N-Acetyl-L-glutamyl 5-phosphate + ADP | cytosol | 2.7.2.8 | k141_5_523 | -
N-acetyl-g-glutamyl-phosphate reductase | N-Acetyl-L-glutamate 5-semialdehyde + NADP+ + Phosphate <-> N-Acetyl-L-glutamyl 5-phosphate + H+ + NADPH | cytosol | 1.2.1.38 | k141_5_525 | -
Acetylornithine transaminase | N2-Acetyl-L-ornithine + 2-Oxoglutarate <-> N-Acetyl-L-glutamate 5-semialdehyde + L-Glutamate | cytosol | 2.6.1.11 | k141_22_436 or k141_5_522 | -
Glutamate 5-kinase | ATP + L-Glutamate -> ADP + L-Glutamate 5-phosphate | cytosol | 2.7.2.11 | k141_22_304 or k141_5_487 | -
Glutamate-5-semialdehyde dehydrogenase | L-Glutamate 5-phosphate + H+ + NADPH -> L-Glutamate 5-semialdehyde + NADP+ + Phosphate | cytosol | 1.2.1.41 | k141_5_487 | -
L-glutamate 5-semialdehyde dehydratase (spontaneous) | L-Glutamate 5-semialdehyde -> 1-Pyrroline-5-carboxylate + H2O + H+ | cytosol | - | none (spontaneous) | -
Pyrroline-5-carboxylate reductase | 1-Pyrroline-5-carboxylate + 2 H+ + NADPH -> NADP+ + L-Proline | cytosol | 1.5.1.2 | k141_5_157 | -
Pyrroline-5-carboxylate reductase(nadh) | 1-Pyrroline-5-carboxylate + 2 H+ + NADH -> NAD+ + L-Proline | cytosol | 1.5.1.2, 1.5.99.8 | k141_5_157 | -
Ornithine transaminase | 2-Oxoglutarate + Ornithine <-> L-Glutamate 5-semialdehyde + L-Glutamate | cytosol | 2.6.1.13 | k141_22_436 or k141_5_522 | -
Glutamate 5 semialdehyde dehydrogenase | L-Glutamate 5-phosphate + H+ + NADH -> L-Glutamate 5-semialdehyde + NAD+ + Phosphate | cytosol | 1.2.1.41 | k141_5_487 | -
Succinate-semialdehyde dehydrogenase (NAD) | H2O + NAD+ + Succinic semialdehyde -> 2 H+ + NADH + Succinate | cytosol | 1.2.1.16, 1.2.1.24 | k141_22_379 | -
Succinate-semialdehyde dehydrogenase (NADP) | H2O + NADP+ + Succinic semialdehyde -> 2 H+ + NADPH + Succinate | cytosol | 1.2.1.16, 1.2.1.79 | k141_22_379 | -
Acetylornithine deacetylase | N2-Acetyl-L-ornithine + H2O -> Acetate + Ornithine | cytosol | 3.5.1.14, 3.5.1.16 | k141_26_185 or k141_5_524 | -
Ornithine carbamoyltransferase | Carbamoyl phosphate + Ornithine <-> L-Citrulline + H+ + Phosphate | cytosol | 2.1.3.3 | k141_5_521 | -
Argininosuccinate synthase | L-Aspartate + ATP + L-Citrulline -> AMP + N(omega)-(L-Arginino)succinate + H+ + Diphosphate | cytosol | 6.3.4.5 | k141_5_518 or k141_5_519 | -
Argininosuccinate lyase | N(omega)-(L-Arginino)succinate <-> L-Arginine + Fumarate | cytosol | 4.3.2.1 | k141_5_518 or k141_5_99 | -
L Arginine pyruvate transaminase | L-Arginine + Pyruvate <-> 2-Oxoarginine + L-Alanine | cytosol | 2.6.1.84 | k141_20_32 | -
Adenosylmethionine decarboxylase | S-Adenosyl-L-methionine + H+ -> S-Adenosylmethioninamine + CO2 | cytosol | 4.1.1.50 | - | -
Spermidine synthase | S-Adenosylmethioninamine + Putrescine -> 5-Methylthioadenosine + H+ + Spermidine | cytosol | 2.5.1.16 | - | -
Methylthioadenosine nucleosidase | 5-Methylthioadenosine + H2O -> 5-Methylthio-D-ribose + Adenine | cytosol | 3.2.2.16, 3.2.2.9 | k141_22_333 | -
5-methylthioribose kinase | 5-Methylthio-D-ribose + ATP -> 5-Methylthio-5-deoxy-D-ribose 1-phosphate + ADP + H+ | cytosol | 2.7.1.100 | - | -
5-methylthioribose-1-phosphate isomerase | 5-Methylthio-5-deoxy-D-ribose 1-phosphate <-> 5-Methylthio-5-deoxy-D-ribulose 1-phosphate | cytosol | 5.3.1.23 | - | -
5-Methylthio-5-deoxy-D-ribulose 1-phosphate dehydratase | 5-Methylthio-5-deoxy-D-ribulose 1-phosphate -> 2,3-diketo-5-methylthio-1-phosphopentane + H2O | cytosol | 4.2.1.109 | - | -
Carbamoyl-phosphate synthase (glutamine-hydrolysing) | 2 ATP + L-Glutamine + H2O + Bicarbonate -> 2 ADP + Carbamoyl phosphate + L-Glutamate + 2 H+ + Phosphate | cytosol | 6.3.5.5 | k141_5_338 or k141_5_78 or k141_5_79 or (k141_22_271 and k141_5_79) or (k141_5_78 and k141_5_79) | -
L erythro 4 Hydroxyglutamate2 oxoglutarate aminotransferase | 2-Oxoglutarate + L erythro 4 Hydroxyglutamate -> 4 Hydroxy 2 oxoglutarate + L-Glutamate | cytosol | 2.6.1.23 | k141_22_305 | -
L hydroxyproline reductase  NADP | L 1 Pyrroline 3 hydroxy 5 carboxylate + 2 H+ + NADPH <-> Trans 4 Hydroxy L proline + NADP+ | cytosol | 1.5.1.12, 1.5.1.2 | k141_5_157 | -
Trans-4-Hydroxy-L-proline:NAD+ 5-oxidoreductase Arginine and proline metabolism EC:1.5.1.2 | Trans 4 Hydroxy L proline + NAD+ <-> L 1 Pyrroline 3 hydroxy 5 carboxylate + 2 H+ + NADH | cytosol | 1.5.1.12, 1.5.1.2 | k141_5_157 | -
L-1-pyrroline-3-hydroxy-5-carboxylate dehydrogenase | L 1 Pyrroline 3 hydroxy 5 carboxylate + 2 H2O + NAD+ -> L erythro 4 Hydroxyglutamate + H+ + NADH | cytosol | 1.2.1.88, 1.5.1.12 | - | -

Subsystem: Arginine and proline metabolism